Lysine metabolism in Akkermansia muciniphila ATCC BAA 835
Subsystem of AGORA2 Akkermansia muciniphila ATCC BAA 835, a genome-scale metabolic model of Akkermansia muciniphila ATCC BAA 835, version 2.01. It holds 7 reactions and 8 genes.

- L-Aspartate 4-semialdehyde + Pyruvate <=> 4-hydroxy-tetrahydrodipicolinate + H2O + H+ in the cytosol. 4-hydroxy-tetrahydrodipicolinate synthase, encoded by 349741.6.296.peg.
- 4-hydroxy-tetrahydrodipicolinate + H+ + NADH <=> H2O + NAD+ + 2,3,4,5-Tetrahydrodipicolinate in the cytosol. 4-hydroxy-tetrahydrodipicolinate reductase, encoded by 349741.6.295.peg.
- H2O + N6-Acetyl-LL-2,6-diaminoheptanedioate <=> LL-2,6-Diaminoheptanedioate + Acetate in the cytosol. N-acetyl-L,L-diaminopimelate deacetylase (EC 3.5.1.47), encoded by 349741.6.51_17.peg.
- LL-2,6-Diaminoheptanedioate <=> meso-2,6-Diaminoheptanedioate in the cytosol. diaminopimelate epimerase (EC 5.1.1.7), encoded by 349741.6.656.peg.
- L-Aspartate 4-semialdehyde + Pyruvate => 2,3-Dihydrodipicolinate + 2 H2O + H+ in the cytosol. dihydrodipicolinate synthase (EC 4.3.3.7), encoded by 349741.6.peg.2220 or 349741.23.peg.305.
- 2,3-Dihydrodipicolinate + H+ + NADPH => NADP+ + 2,3,4,5-Tetrahydrodipicolinate in the cytosol. dihydrodipicolinate reductase (NADPH) (EC 1.3.1.26), encoded by 349741.23.peg.304.
- L-2-Amino-6-oxopimelate => H2O + H+ + 2,3,4,5-Tetrahydrodipicolinate in the cytosol. L-2-Amino-6-oxopimelate conversion to 2,3,4,5-Tetrahydrodipicolinate (spontaneous), encoded by 349741.6.1343_12.peg.